A KEGG organism pathway
Organism: Escherichia coli JJ1886 (Prokaryotes > Bacteria > Enterobacteria > Escherichia)
The steps and any description are KEGG's general ones. This genome's genes are matched to them by orthology.

[Reactions]
- L-Methionine => S-Adenosyl-L-methionine. Orthophosphate + Diphosphate + S-Adenosyl-L-methionine <=> ATP + L-Methionine + H2O (R00177, EC 2.5.1.6). Catalysed by S-adenosylmethionine synthetase: P423_16135.
- cis-beta-D-Glucosyl-2-hydroxycinnamate => cis-2-Hydroxycinnamate. cis-beta-D-Glucosyl-2-hydroxycinnamate + H2O <=> cis-2-Hydroxycinnamate + D-Glucose (R04998, EC 3.2.1.21). Catalysed by beta-glucosidase: P423_12010.
- 3-Dehydroshikimate => 3,5-Dehydroshikimate. 3-Dehydroshikimate + NADP+ <=> 3,5-Dehydroshikimate + NADPH + H+ (R12885, EC 1.1.1.25). Catalysed by shikimate dehydrogenase: P423_18375.

[Compounds on the reference map, across all species]
S-Adenosyl-L-methionine; Acetyl-CoA; Oxaloacetate; L-Aspartate; L-Methionine; Phosphoenolpyruvate; L-Tryptophan; L-Phenylalanine; L-Tyrosine; Malonyl-CoA; Anthranilate; Agmatine; p-Coumaroyl-CoA; Chorismate; Prephenate; Caffeoyl-CoA; Geranylgeranyl diphosphate; Feruloyl-CoA; trans-Cinnamate; trans,trans-Farnesyl diphosphate; Indole; Shikimate; Coniferyl alcohol; Squalene; Bergaptol; Xanthotoxol; (S)-2,3-Epoxysqualene; 1-O-Galloyl-beta-D-glucose; 3-(2-Hydroxyphenyl)propanoate; Gallate; Scopolin; Bergapten; Scopoletin; trans-2-Hydroxycinnamate; Xanthotoxin; Isopimpinellin; Dihydrocoumarin; 3-Dehydroshikimate; 5-Hydroxyxanthotoxin; Indoleglycerol phosphate; p-Coumaroylagmatine; Pentagalloylglucose; DIMBOA-glucoside; trans-beta-D-Glucosyl-2-hydroxycinnamate; Nicotianamine; (+)-Pinoresinol; cis-2-Hydroxycinnamate; cis-beta-D-Glucosyl-2-hydroxycinnamate; Coumarin; Zeaxanthin; Dronabinol; Cannabidiol; Gramine; Hordatine A; Hordatine B; Crocetin; Crocin; beta-Amyrin; Echinocystic acid; Ginsenoside Rg1; Quillaic acid; Angelicin; Esculetin; Fraxetin; Marmesin; Psoralen; Scoparone; Umbelliferone; Deoxypodophyllotoxin; Dihydroanhydropodorhizol; Lariciresinol; Matairesinol; Cannabidiolic acid; Podophyllotoxin; 3-Hydroxyindolin-2-one; Indolin-2-one; 2'-Deoxymugineic acid; 3''-Deamino-3''-oxonicotianamine; Mugineic acid; 3-Epihydroxymugineic acid; 3-Epihydroxy-2'-deoxymugineic acid; HBOA; DIBOA; DIBOA-glucoside; Picrocrocin; Safranal; Oleanolic acid; trans-Crocetin (beta-D-glucosyl) (beta-D-gentibiosyl) ester; TRIBOA-glucoside; Isoscopoletin; Osthenol; Demethylsuberosin; Secoisolariciresinol; Feruloylagmatine; (+)-Columbianetin; Crocetin dialdehyde; (3S)-3-Hydroxycyclocitral; Dammarenediol-II; beta-D-Glucosyl crocetin; Bis(beta-D-glucosyl) crocetin; beta-D-Gentiobiosyl crocetin; Cannabigerolate; 3,5,7-Trioxododecanoyl-CoA; 2,4-Dihydroxy-6-pentylbenzoate; (-)-Lariciresinol; (-)-Pinoresinol; (+)-Secoisolariciresinol; Ginsenoside Rb1; Protopanaxadiol; Protopanaxatriol; Ginsenoside Rd; Ginsenoside Rg3; Ginsenoside F2; Ginsenoside F1; beta-Citraurin; Bursehernin; (-)-5'-Demethylyatein; Pluviatolide; 6-Hydroxyferuloyl-CoA; 3-(Aminomethyl)indole; (1H-Indol-3-yl)-N-methylmethanamine; Delta9-Tetrahydrocannabinolate; Sideretin; 2,4-Dihydroxycinnamoyl-CoA; Ginsenoside C-K; (20S)-Ginsenoside Rh2; Ginsenoside Rh1; Bergamottin; Epoxybergamottin; 6',7'-Dihydroxybergamottin; 3,5-Dehydroshikimate; 5,8-Dihydroxypsoralen; 8-Hydroxybergapten; 6,7,8-Trihydroxycoumarin; Quillaic acid 3-O-beta-D-glucuronide; Quillaic acid 3-O-beta-D-galactosyl-1,2-beta-D-glucuronide; Quillaic acid 3-O-beta-D-xylosyl-1,3-(beta-D-galactosyl-1,2)-beta-D-glucuronide; Quillaic acid 3-O-alpha-L-rhamnosyl-1,3-(beta-D-galactosyl-1,2)-beta-D-glucuronide; Quillaic acid 3-O-beta-D-xylosyl-1,3-(beta-D-galactosyl-1,2)-beta-D-glucuronide-28-O-beta-D-fucoside; Quillaic acid 3-O-alpha-L-rhamnosyl-1,3-(beta-D-galactosyl-1,2)-beta-D-glucuronide-28-O-beta-D-fucoside; Quillaic acid 3-O-beta-D-xylosyl-1,3-(beta-D-galactosyl-1,2)-beta-D-glucuronide-28-O-alpha-L-rhamnosyl-1,2-beta-D-fucoside; Quillaic acid 3-O-alpha-L-rhamnosyl-1,3-(beta-D-galactosyl-1,2)-beta-D-glucuronide-28-O-alpha-L-rhamnosyl-1,2-beta-D-fucoside; Quillaic acid 3-O-beta-D-xylosyl-1,3-(beta-D-galactosyl-1,2)-beta-D-glucuronide-28-O-beta-D-xylosyl-1,4-alpha-L-rhamnosyl-1,2-beta-D-fucoside; Quillaic acid 3-O-alpha-L-rhamnosyl-1,3-(beta-D-galactosyl-1,2)-beta-D-glucuronide-28-O-beta-D-xylosyl-1,4-alpha-L-rhamnosyl-1,2-beta-D-fucoside; Quillaic acid 3-O-beta-D-xylosyl-1,3-(beta-D-galactosyl-1,2)-beta-D-glucuronide-28-O-beta-D-xylosyl-1,3-beta-D-xylosyl-1,4-alpha-L-rhamnosyl-1,2-beta-D-fucoside; Quillaic acid 3-O-alpha-L-rhamnosyl-1,3-(beta-D-galactosyl-1,2)-beta-D-glucuronide-28-O-beta-D-xylosyl-1,3-beta-D-xylosyl-1,4-alpha-L-rhamnosyl-1,2-beta-D-fucoside; Quillaic acid 3-O-beta-D-xylosyl-1,3-(beta-D-galactosyl-1,2)-beta-D-glucuronide-28-O-beta-D-apiosyl-1,3-beta-D-xylosyl-1,4-alpha-L-rhamnosyl-1,2-beta-D-fucoside; Quillaic acid 3-O-alpha-L-rhamnosyl-1,3-(beta-D-galactosyl-1,2)-beta-D-glucuronide-28-O-beta-D-apiosyl-1,3-beta-D-xylosyl-1,4-alpha-L-rhamnosyl-1,2-beta-D-fucoside; Quillaic acid 3-O-beta-D-xylosyl-1,3-(beta-D-galactosyl-1,2)-beta-D-glucuronide 28-O-beta-D-apiosyl-1,3-beta-D-xylosyl-1,4-(beta-D-glucosyl-1,3)-alpha-L-rhamnosyl-1,2-(alpha-L-rhamnosyl-1,3)-4-O-acetyl-beta-D-fucoside

The pathway described above: Biosynthesis of various plant secondary metabolites - Escherichia coli JJ1886
KEGG pathway ecoj00999
Class: Metabolism > Biosynthesis of other secondary metabolites

[Related pathways]
- Glycolysis / Gluconeogenesis; Citrate cycle (TCA cycle); Cysteine and methionine metabolism; Phenylalanine, tyrosine and tryptophan biosynthesis; Terpenoid backbone biosynthesis
